ubiquinol-8 biosynthesis (eukaryotic) in Clostridium celatum
Subsystem of 36834.0 (lanl/friendlyNets), a genome-scale metabolic model of Clostridium celatum. It holds 3 reactions.
The model file names no subsystems; reactions are grouped by the subsystem or pathway that their identifiers have in BiGG, VMH, KEGG or MetaCyc, so a group may be only a fragment of its pathway.

reaction | equation | compartment | EC | gene rule | PMID
RXN-9277 | NADPH + O2 + H+ + 3-Octaprenyl-4-hydroxybenzoate → 3,4-dihydroxy-5-all-trans-octaprenylbenzoate + H2O + NADP | cytosol | 1.14.13.- | - | -
3-octaprenyl-4,5-dihydroxybenzoate methyltransferase | S-Adenosyl-L-methionine + 3,4-dihydroxy-5-all-trans-octaprenylbenzoate → S-Adenosyl-homocysteine + H+ + 3-(3,7,11,15,19,23-octamethyltetracosa-2,6,10,14,18,22-hexaenyl) -4-hydroxy-5-methoxy-benzoic acid | cytosol | 2.1.1.114 | - | -
RXN-9283 | 3-(3,7,11,15,19,23-octamethyltetracosa-2,6,10,14,18,22-hexaenyl) -4-hydroxy-5-methoxy-benzoic acid + H+ → CO2 + 2-Octaprenyl-6-methoxyphenol | cytosol | 4.1.1.- | - | -